[2Fe-2S] iron-sulfur cluster biosynthesis in an organism or community that the file does not name
Subsystem of bin_013 (David-Lee86/min-com-choc), a genome-scale metabolic model of an organism or community that the file does not name. It holds 10 reactions and 1 gene.

- L-cysteine + an [L-cysteine desulfurase] => L-alanine + an S-sulfanyl-[L-cysteine desulfurase] in the cytosol. IscS, encoded by bin_013_contig16_52473_53687_-.
- an S-sulfanyl-[L-cysteine desulfurase] + a [disordered-form [Fe-S] cluster scaffold protein] => an S-sulfanyl-[cysteine desulfurase]-[disordered-form scaffold protein] complex in the cytosol. RXN-14381, no gene assigned.
- an S-sulfanyl-[cysteine desulfurase]-[disordered-form scaffold protein] complex => a [cysteine desulfurase]-S-sulfanyl-[disordered-form scaffold protein] complex in the cytosol. RXN-14384, no gene assigned.
- L-cysteine + a [cysteine desulfurase]-S-sulfanyl-[disordered-form scaffold protein] complex => L-alanine + an S-sulfanyl-[cysteine desulfurase]-S-sulfanyl-[disordered-form scaffold protein] complex in the cytosol. RXN-14385, encoded by bin_013_contig16_52473_53687_-.
- an S-sulfanyl-[cysteine desulfurase]-S-sulfanyl-[disordered-form scaffold protein] complex => a [cysteine desulfurase]-(S-sulfanyl)2-[disordered-form scaffold protein] complex in the cytosol. RXN-14386, no gene assigned.
- a [cysteine desulfurase]-(S-sulfanyl)2-[disordered-form scaffold protein] complex + 2 Fe3+ => a [cysteine desulfurase]-[scaffold protein-(2Fe-2S)] complex in the cytosol. RXN-14387, no gene assigned.
- a [cysteine desulfurase]-[scaffold protein-(2Fe-2S)] complex + an [Fe-S cluster biosynthesis co-chaperone] => a [co-chaperone]-[scaffold protein-(2Fe-2S)] complex + an [L-cysteine desulfurase] in the cytosol. RXN-14388, no gene assigned.
- a [co-chaperone]-[scaffold protein-(2Fe-2S)] complex + an [Fe-S cluster biosynthesis chaperone]-ATP => a [chaperone-ATP]-[co-chaperone]-[scaffold protein-(2Fe-2S)] complex in the cytosol. RXN-14389, no gene assigned.
- a [chaperone-ATP]-[co-chaperone]-[scaffold protein-(2Fe-2S)] complex + an apo-iron-sulfur protein => a [chaperone-ADP]-[disordered-form scaffold protein] complex + an [Fe-S cluster biosynthesis co-chaperone] + an [2Fe-2S] cluster protein + phosphate in the cytosol. RXN-14390, no gene assigned.
- a [chaperone-ADP]-[disordered-form scaffold protein] complex + ATP => an [Fe-S cluster biosynthesis chaperone]-ATP + a [disordered-form [Fe-S] cluster scaffold protein] + ADP in the cytosol. RXN-14391, no gene assigned.